Pathway: Nucleotide excision repair - Sphingobium sp. AntQ-1
KEGG pathway spag03420
Organism: Sphingobium sp. AntQ-1 (Prokaryotes > Bacteria > Alphaproteobacteria > Sphingobium)
Genes are placed on KEGG's reference pathway by orthology. The organism may not use every step.
Only part of this genome's gene assignments is listed here.
Class: Genetic Information Processing > Replication and repair

Nucleotide excision repair (NER) is a mechanism to recognize and repair bulky DNA damage caused by compounds, environmental carcinogens, and exposure to UV-light. In humans hereditary defects in the NER pathway are linked to at least three diseases: xeroderma pigmentosum (XP), Cockayne syndrome (CS), and trichothiodystrophy (TTD). The repair of damaged DNA involves at least 30 polypeptides within two different sub-pathways of NER known as transcription-coupled repair (TCR-NER) and global genome repair (GGR-NER). TCR refers to the expedited repair of lesions located in the actively transcribed strand of genes by RNA polymerase II (RNAP II). In GGR-NER the first step of damage recognition involves XPC-hHR23B complex together with XPE complex (in prokaryotes, uvrAB complex). The following steps of GGR-NER and TCR-NER are similar.

Genes
  ligA_1 (sphantq_00856): DNA ligase (NAD+) [K01972; EC 6.5.1.2]
  polA (sphantq_01352): DNA polymerase I [K02335; EC 2.7.7.7]
  pcrA (sphantq_00201): ATP-dependent DNA helicase UvrD/PcrA/SRS2 [K03657; EC 5.6.2.4]
  uvrA_1 (sphantq_00940): excinuclease ABC subunit A [K03701]
  uvrB (sphantq_01844): excinuclease ABC subunit B [K03702]
  uvrC (sphantq_03696): excinuclease ABC subunit C [K03703]
  mfd_1 (sphantq_00335): transcription-repair coupling factor (superfamily II helicase) [K03723; EC 5.6.2.4]
  mfd_2 (sphantq_00698): transcription-repair coupling factor (superfamily II helicase) [K03723; EC 5.6.2.4]
